Glycerophospholipid metabolism in Staphylococcus aureus M0108 (part 2 of 2)
Subsystem of AGORA2 Staphylococcus aureus M0108, a genome-scale metabolic model of Staphylococcus aureus M0108, version 2.01. It holds 160 reactions and 22 genes.

82. isotetradecanoyl-CDPdiacylglycerolsn-glycerol-3-phosphate 3-phosphatidyltransferase (PGSAI14), EC 2.7.8.5
   CDP-1,2-diisotetradecanoylglycerol (12-methyl-tridecanoyl, iso-C14) + Glycerol 3-phosphate → CMP + proton + Phosphatidylglycerophosphate (12-methyltridecanoyl, iso-C14)  (cytosol)
   Genes: UG3_RS10180
   MetaNetX MNXR28718

83. isopentadecanoyl-glycerol-3-phosphate O-acyltransferase (G3PATI15), EC 2.3.1.15
   Glycerol 3-phosphate + proton + fa3coa,Iso-C15:0 CoA Isopentadecanoyl-CoA → 1-isopentadecanoyl-sn-glycerol 3-phosphate (13-methyl-tetradecanoyl, iso-C15) + Coenzyme A  (cytosol)
   Genes: UG3_RS09905 and UG3_RS10530
   MetaNetX MNXR28665

84. isopentadecanoyl-1-acylglycerol-3-phosphate O-acyltransferase (ACOAAGPATI15), EC 2.3.1.51
   1-isopentadecanoyl-sn-glycerol 3-phosphate (13-methyl-tetradecanoyl, iso-C15) + fa3coa,Iso-C15:0 CoA Isopentadecanoyl-CoA → Coenzyme A + proton + 1,2-diisopentadecanoyl-sn-glycerol 3-phosphate (13-methyl-tetradecanoyl, iso-C15)  (cytosol)
   Genes: UG3_RS12325
   MetaNetX MNXR28674

85. isopentadecanoyl-phosphatidate cytidylyltransferase (DASYNI15), EC 2.7.7.41
   CTP + proton + 1,2-diisopentadecanoyl-sn-glycerol 3-phosphate (13-methyl-tetradecanoyl, iso-C15) → CDP-1,2-diisopentadecanoylglycerol (13-methyl-tetradecanoyl, iso-C15) + Diphosphate  (cytosol)
   Genes: UG3_RS10070
   MetaNetX MNXR80504

86. isopentadecanoyl-CDPdiacylglycerolsn-glycerol-3-phosphate 3-phosphatidyltransferase (PGSAI15), EC 2.7.8.5
   CDP-1,2-diisopentadecanoylglycerol (13-methyl-tetradecanoyl, iso-C15) + Glycerol 3-phosphate → CMP + proton + Phosphatidylglycerophosphate (13-methyltetradecanoyl, iso-C15)  (cytosol)
   Genes: UG3_RS10180
   MetaNetX MNXR28719

87. isohexadecanoyl-glycerol-3-phosphate O-acyltransferase (G3PATI16), EC 2.3.1.15
   Glycerol 3-phosphate + proton + fa6coa,Iso-C16:0 CoA Isohexadecanoyl-CoA → 1-isohexadecanoyl-sn-glycerol 3-phosphate (14-methyl-pentadecanoyl, iso-C16) + Coenzyme A  (cytosol)
   Genes: UG3_RS09905 and UG3_RS10530
   MetaNetX MNXR28667

88. isohexadecanoyl-1-acylglycerol-3-phosphate O-acyltransferase (ACOAAGPATI16), EC 2.3.1.51
   1-isohexadecanoyl-sn-glycerol 3-phosphate (14-methyl-pentadecanoyl, iso-C16) + fa6coa,Iso-C16:0 CoA Isohexadecanoyl-CoA → Coenzyme A + proton + 1,2-diisohexadecanoyl-sn-glycerol 3-phosphate (14-methyl-pentadecanoyl, iso-C16)  (cytosol)
   Genes: UG3_RS12325
   MetaNetX MNXR28676

89. isohexadecanoyl-phosphatidate cytidylyltransferase (DASYNI16), EC 2.7.7.41
   CTP + proton + 1,2-diisohexadecanoyl-sn-glycerol 3-phosphate (14-methyl-pentadecanoyl, iso-C16) → CDP-1,2-diisohexadecanoylglycerol (14-methyl-pentadecanoyl, iso-C16) + Diphosphate  (cytosol)
   Genes: UG3_RS10070
   MetaNetX MNXR80506

90. isohexadecanoyl-CDPdiacylglycerolsn-glycerol-3-phosphate 3-phosphatidyltransferase (PGSAI16), EC 2.7.8.5
   CDP-1,2-diisohexadecanoylglycerol (14-methyl-pentadecanoyl, iso-C16) + Glycerol 3-phosphate → CMP + proton + Phosphatidylglycerophosphate (14-methylpentadecanoyl, iso-C16)  (cytosol)
   Genes: UG3_RS10180
   MetaNetX MNXR28721

91. isoheptadecanoyl-glycerol-3-phosphate O-acyltransferase (G3PATI17), EC 2.3.1.15
   Glycerol 3-phosphate + fa11coa, Iso-C17:0 CoA Isoheptadecanoyl-CoA → 1-isoheptadecanoyl-sn-glycerol 3-phosphate (15-methyl-hexadecanoyl, iso-C17) + Coenzyme A  (cytosol)
   Genes: UG3_RS09905 and UG3_RS10530
   MetaNetX MNXR28662

92. isoheptadecanoyl-1-acylglycerol-3-phosphate O-acyltransferase (ACOAAGPATI17), EC 2.3.1.51
   1-isoheptadecanoyl-sn-glycerol 3-phosphate (15-methyl-hexadecanoyl, iso-C17) + fa11coa, Iso-C17:0 CoA Isoheptadecanoyl-CoA → Coenzyme A + 1,2-diisoheptadecanoyl-sn-glycerol 3-phosphate (15-methyl-hexadecanoyl, iso-C17)  (cytosol)
   Genes: UG3_RS12325
   MetaNetX MNXR28672

93. isoheptadecanoyl-phosphatidate cytidylyltransferase (DASYNI17), EC 2.7.7.41
   CTP + proton + 1,2-diisoheptadecanoyl-sn-glycerol 3-phosphate (15-methyl-hexadecanoyl, iso-C17) → CDP-1,2-diisoheptadecanoylglycerol (15-methyl-hexadecanoyl, iso-C17) + Diphosphate  (cytosol)
   Genes: UG3_RS10070
   MetaNetX MNXR80501

94. isoheptadecanoyl-CDPdiacylglycerolsn-glycerol-3-phosphate 3-phosphatidyltransferase (PGSAI17), EC 2.7.8.5
   CDP-1,2-diisoheptadecanoylglycerol (15-methyl-hexadecanoyl, iso-C17) + Glycerol 3-phosphate → CMP + proton + Phosphatidylglycerophosphate (15-methyl-hexadecanoyl, iso-C17)  (cytosol)
   Genes: UG3_RS10180
   MetaNetX MNXR28716

95. isoheptadecanoyl-Phosphatidylglycerophosphate phosphohydrolase (PGPPI17), EC 3.1.3.27
   Water + Phosphatidylglycerophosphate (15-methyl-hexadecanoyl, iso-C17) → Phosphatidylglycerol (15-methyl-hexadecanoyl, iso-C17) + hydrogenphosphate  (cytosol)
   MetaNetX MNXR28722

96. isoheptadecanoyl-CDPdiacylglycerol-serine O-phosphatidyltransferase (PSSAI17), EC 2.7.8.8
   CDP-1,2-diisoheptadecanoylglycerol (15-methyl-hexadecanoyl, iso-C17) + L-serine → CMP + proton + Phosphatidylserine (15-methyl-hexadecanoyl, iso-C17)  (cytosol)
   MetaNetX MNXR28683

97. isoheptadecanoyl-phosphatidylserine decarboxylase (PSDI17), EC 4.1.1.65
   proton + Phosphatidylserine (15-methyl-hexadecanoyl, iso-C17) → Carbon dioxide + Phosphatidylethanolamine (15-methyl-hexadecanoyl, iso-C17)  (cytosol)
   MetaNetX MNXR28689

98. isoheptadecanoyl-phosphatidic acid phosphatase (PAI17P), EC 3.1.3.4
   Water + 1,2-diisoheptadecanoyl-sn-glycerol 3-phosphate (15-methyl-hexadecanoyl, iso-C17) → 1,2-Diisoheptadecanoyl-sn-glycerol + hydrogenphosphate  (cytosol)
   MetaNetX MNXR28695

99. isoheptadecanoyl-Diacylglycerol kinase (IHDGK), EC 2.7.1.107
   1,2-Diisoheptadecanoyl-sn-glycerol + ATP → ADP + proton + 1,2-diisoheptadecanoyl-sn-glycerol 3-phosphate (15-methyl-hexadecanoyl, iso-C17)  (cytosol)
   Genes: UG3_RS11565
   MetaNetX MNXR28710

100. glycerol-3-phosphate cytidylyltransferase (G3PCT), EC 2.7.7.39
   CTP + Glycerol 3-phosphate + proton → CDPglycerol + Diphosphate  (cytosol)
   Genes: UG3_RS06850
   MetaNetX MNXR99874

101. Glycerol-3-Phosphate Dehydrogenase (NAD) (G3PD1), EC 1.1.1.94
   Glycerol 3-phosphate + Nicotinamide adenine dinucleotide ⇌ Dihydroxyacetone phosphate + proton + Nicotinamide adenine dinucleotide - reduced  (cytosol)
   Genes: UG3_RS11105
   MetaNetX MNXR2438

102. Alkaline Phosphatase (ALKP), EC 3.1.3.1
   Dihydroxyacetone phosphate + Water → glycerone + hydrogenphosphate  (cytosol)
   Genes: UG3_RS16830
   MetaNetX MNXR662

103. glycerol-3-phosphate dehydrogenase (NADP) (G3PD2), EC 1.1.1.94
   Glycerol 3-phosphate + Nicotinamide adenine dinucleotide phosphate → Dihydroxyacetone phosphate + proton + Nicotinamide adenine dinucleotide phosphate - reduced  (cytosol)
   Genes: UG3_RS11105
   Rhea 11099; KEGG R00844; MetaNetX MNXR99877

104. glycerol-3-phosphate dehydrogenase (ubiquinone-8) (G3PD5), EC 1.1.99.5
   Glycerol 3-phosphate + Ubiquinone-8 → Dihydroxyacetone phosphate + Ubiquinol-8  (cytosol)
   Genes: UG3_RS10265
   MetaNetX MNXR69074

105. glycerol-3-phosphate dehydrogenase (menaquinone-8) (G3PD6), EC 1.1.99.5
   Glycerol 3-phosphate + Menaquinone 8 → Dihydroxyacetone phosphate + Menaquinol 8  (cytosol)
   Genes: UG3_RS10265
   MetaNetX MNXR26706

106. glycerol-3-phosphate dehydrogenase (demethylmenaquinone-8) (G3PD7), EC 1.1.99.5
   2-Demethylmenaquinone 8 + Glycerol 3-phosphate → 2-Demethylmenaquinol 8 + Dihydroxyacetone phosphate  (cytosol)
   Genes: UG3_RS10265
   MetaNetX MNXR69075

107. glycerol 3 phosphate dehydrogenase FAD irreversible (G3PD8i)
   Flavin adenine dinucleotide oxidized + Glycerol 3-phosphate → Dihydroxyacetone phosphate + Flavin adenine dinucleotide reduced  (cytosol)
   Genes: UG3_RS10265

108. Phosphatidylserine syntase (n-C18:0) (PSSA180), EC 2.7.8.8
   CDP-1,2-dioctadecanoylglycerol + L-serine → CMP + proton + phosphatidylserine (dioctadecanoyl, n-C18:0)  (cytosol)
   MetaNetX MNXR69817

109. Phosphatidylserine decarboxylase (n-C18:0) (PSD180), EC 4.1.1.65
   proton + phosphatidylserine (dioctadecanoyl, n-C18:0) → Carbon dioxide + phosphatidylethanolamine (dioctadecanoyl, n-C18:0)  (cytosol)
   MetaNetX MNXR69806

110. anteisopentadecanoyl-UDP-glucosyltransferase (monoglucosyl) (AIPDUDPMG)
   1,2-Dianteisopentadecanoyl-sn-glycerol + UDPglucose ⇌ proton + Monoglucosyl-1,2 dianteisopentadecanoylglycerol + UDP  (cytosol)
   Genes: UG3_RS08605
   MetaNetX MNXR80532

111. anteisopentadecanoyl-UDP-glucosyltransferase (diglucosyl) (AIPDUDPG)
   Monoglucosyl-1,2 dianteisopentadecanoylglycerol + UDPglucose ⇌ Diglucosyl-1,2 dianteisopentadecanoylglycerol + proton + UDP  (cytosol)
   Genes: UG3_RS08605
   MetaNetX MNXR80523

112. 6-carboxyhexanoate-CoA ligase (CHCOAL), EC 6.2.1.14
   ATP + Coenzyme A + Pimelate → AMP + Pimeloyl-CoA + Diphosphate  (cytosol)
   MetaNetX MNXR1141

113. diacylglycerol kinase (n-C12:0) (DAGK120), EC 2.7.1.107
   1,2-Diacyl-sn-glycerol (didodecanoyl, n-C12:0) + ATP → ADP + proton + 1,2-didodecanoyl-sn-glycerol 3-phosphate  (cytosol)
   Genes: UG3_RS11565
   MetaNetX MNXR94179

114. diacylglycerol kinase (n-C14:0) (DAGK140), EC 2.7.1.107
   1,2-Diacyl-sn-glycerol (ditetradecanoyl, n-C14:0) + ATP → ADP + proton + 1,2-ditetradecanoyl-sn-glycerol 3-phosphate  (cytosol)
   Genes: UG3_RS11565
   MetaNetX MNXR94180

115. diacylglycerol kinase (n-C14:1) (DAGK141), EC 2.7.1.107
   1,2-Diacyl-sn-glycerol (ditetradec-7-enoyl, n-C14:1) + ATP → ADP + proton + 1,2-ditetradec-7-enoyl-sn-glycerol 3-phosphate  (cytosol)
   Genes: UG3_RS11565
   MetaNetX MNXR94181

116. diacylglycerol kinase (n-C16:0) (DAGK160), EC 2.7.1.107
   1,2-Diacyl-sn-glycerol (dihexadecanoyl, n-C16:0) + ATP → ADP + proton + 1,2-dihexadecanoyl-sn-glycerol 3-phosphate  (cytosol)
   Genes: UG3_RS11565
   MetaNetX MNXR82117

117. diacylglycerol kinase (n-C16:1) (DAGK161), EC 2.7.1.107
   1,2-Diacyl-sn-glycerol (dihexadec-9-enoyl, n-C16:1) + ATP → ADP + proton + 1,2-dihexadec-9-enoyl-sn-glycerol 3-phosphate  (cytosol)
   Genes: UG3_RS11565
   MetaNetX MNXR94182

118. diacylglycerol kinase (n-C18:1) (DAGK181), EC 2.7.1.107
   1,2-Diacyl-sn-glycerol (dioctadec-11-enoyl, n-C18:1) + ATP → ADP + proton + 1,2-dioctadec-11-enoyl-sn-glycerol 3-phosphate  (cytosol)
   Genes: UG3_RS11565
   MetaNetX MNXR94184

119. Glycerophosphodiester Phosphodiesterase (Glycerophosphocholine) (GPDDA1), EC 3.1.4.2, 3.1.4.46
   sn-Glycero-3-phosphocholine + Water → Choline + Glycerol 3-phosphate + proton  (cytosol)
   Genes: (UG3_RS09105 or UG3_RS17435) or (UG3_RS04870 or UG3_RS12295 or UG3_RS08325)
   Rhea 16064; KEGG R01030; MetaNetX MNXR100410

120. anteisopentadecanoyl-Diacylglycerol kinase (IAPDGK), EC 2.7.1.107
   1,2-Dianteisopentadecanoyl-sn-glycerol + ATP → ADP + proton + 1,2-dianteisopentadecanoyl-sn-glycerol 3-phosphate (12-methyl-tetradecanoyl, anteiso-C15)  (cytosol)
   Genes: UG3_RS11565
   MetaNetX MNXR28714

121. isohexadecanoyl-Diacylglycerol kinase (IHXDGK), EC 2.7.1.107
   1,2-Diisohexadecanoyl-sn-glycerol + ATP → ADP + proton + 1,2-diisohexadecanoyl-sn-glycerol 3-phosphate (14-methyl-pentadecanoyl, iso-C16)  (cytosol)
   Genes: UG3_RS11565
   MetaNetX MNXR28715

122. isopentadecanoyl-Diacylglycerol kinase (IPDGK), EC 2.7.1.107
   1,2-Diisopentadecanoyl-sn-glycerol + ATP → ADP + proton + 1,2-diisopentadecanoyl-sn-glycerol 3-phosphate (13-methyl-tetradecanoyl, iso-C15)  (cytosol)
   Genes: UG3_RS11565
   MetaNetX MNXR28713

123. isotetradecanoyl-Diacylglycerol kinase (ITDGK), EC 2.7.1.107
   1,2-Diisotetradecanoyl-sn-glycerol + ATP → ADP + proton + 1,2-diisotetradecanoyl-sn-glycerol 3-phosphate (12-methyl-tridecanoyl, iso-C14)  (cytosol)
   Genes: UG3_RS11565
   MetaNetX MNXR28712

124. Lysophospholipase L1 (2-acylglycerophosphoethanolamine, n-C12:0) (LPLIPAL1E120), EC 3.1.1.5
   1-Acyl-sn-glycero-3-phosphoethanolamine (n-C12:0) + Water → laurate + sn-Glycero-3-phosphoethanolamine + proton  (cytosol)
   Genes: UG3_RS10270 or UG3_RS12505
   MetaNetX MNXR94194

125. Glycerophosphodiester phosphodiesterase (Glycerophosphoethanolamine) (GPDDA2), EC 3.1.4.46
   sn-Glycero-3-phosphoethanolamine + Water → Ethanolamine + Glycerol 3-phosphate + proton  (cytosol)
   Genes: (UG3_RS09105 or UG3_RS17435) or (UG3_RS08325 or UG3_RS12295 or UG3_RS04870)
   MetaNetX MNXR2803

126. Lysophospholipase L1 (2-acylglycerophosphoethanolamine, n-C14:0) (LPLIPAL1E140), EC 3.1.1.5
   1-Acyl-sn-glycero-3-phosphoethanolamine (n-C14:0) + Water → sn-Glycero-3-phosphoethanolamine + proton + tetradecanoate (n-C14:0)  (cytosol)
   Genes: UG3_RS12505 or UG3_RS10270
   MetaNetX MNXR3277

127. Lysophospholipase L1 (2-acylglycerophosphoethanolamine, n-C14:1) (LPLIPAL1E141), EC 3.1.1.5
   1-Acyl-sn-glycero-3-phosphoethanolamine (n-C14:1) + Water → sn-Glycero-3-phosphoethanolamine + proton + tetradecenoate (n-C14:1)  (cytosol)
   Genes: UG3_RS12505 or UG3_RS10270
   MetaNetX MNXR94195

128. Lysophospholipase L1 (2-acylglycerophosphoethanolamine, n-C16:0) (LPLIPAL1E160), EC 3.1.1.5
   1-Acyl-sn-glycero-3-phosphoethanolamine (n-C16:0) + Water → sn-Glycero-3-phosphoethanolamine + proton + Hexadecanoate (n-C16:0)  (cytosol)
   Genes: UG3_RS12505 or UG3_RS10270
   MetaNetX MNXR3279

129. Lysophospholipase L1 (2-acylglycerophosphoethanolamine, n-C16:1) (LPLIPAL1E161), EC 3.1.1.5
   1-Acyl-sn-glycero-3-phosphoethanolamine (n-C16:1) + Water → sn-Glycero-3-phosphoethanolamine + proton + Hexadecenoate (n-C16:1)  (cytosol)
   Genes: UG3_RS12505 or UG3_RS10270
   MetaNetX MNXR94196

130. Lysophospholipase L1 (2-acylglycerophosphoethanolamine, n-C18:0) (LPLIPAL1E180), EC 3.1.1.5
   1-Acyl-sn-glycero-3-phosphoethanolamine (n-C18:0) + Water → sn-Glycero-3-phosphoethanolamine + proton + octadecanoate (n-C18:0)  (cytosol)
   Genes: UG3_RS10270 or UG3_RS12505
   MetaNetX MNXR80382

131. Lysophospholipase L1 (2-acylglycerophosphoethanolamine, n-C18:1) (LPLIPAL1E181), EC 3.1.1.5
   1-Acyl-sn-glycero-3-phosphoethanolamine (n-C18:1) + Water → sn-Glycero-3-phosphoethanolamine + proton + octadecenoate (n-C18:1)  (cytosol)
   Genes: UG3_RS12505 or UG3_RS10270
   MetaNetX MNXR80383

132. Lysophospholipase L1 (2-acylglycerophosphoglycerol, n-C12:0) (LPLIPAL1G120), EC 3.1.1.5
   1-Acyl-sn-glycero-3-phosphoglycerol (n-C12:0) + Water → laurate + Glycerophosphoglycerol + proton  (cytosol)
   Genes: UG3_RS10270 or UG3_RS12505
   MetaNetX MNXR94197

133. Glycerophosphodiester phosphodiesterase (Glycerophosphoglycerol) (GPDDA4), EC 3.1.4.46
   Glycerophosphoglycerol + Water → Glycerol 3-phosphate + Glycerol + proton  (cytosol)
   Genes: (UG3_RS17435 or UG3_RS09105) or (UG3_RS04870 or UG3_RS12295 or UG3_RS08325)
   MetaNetX MNXR69183

134. Lysophospholipase L1 (2-acylglycerophosphoglycerol, n-C14:0) (LPLIPAL1G140), EC 3.1.1.5
   1-Acyl-sn-glycero-3-phosphoglycerol (n-C14:0) + Water → Glycerophosphoglycerol + proton + tetradecanoate (n-C14:0)  (cytosol)
   Genes: UG3_RS10270 or UG3_RS12505
   MetaNetX MNXR94198

135. Lysophospholipase L1 (2-acylglycerophosphoglycerol, n-C14:1) (LPLIPAL1G141), EC 3.1.1.5
   1-Acyl-sn-glycero-3-phosphoglycerol (n-C14:1) + Water → Glycerophosphoglycerol + proton + tetradecenoate (n-C14:1)  (cytosol)
   Genes: UG3_RS10270 or UG3_RS12505
   MetaNetX MNXR94199

136. Lysophospholipase L1 (2-acylglycerophosphoglycerol, n-C16:0) (LPLIPAL1G160), EC 3.1.1.5
   1-Acyl-sn-glycero-3-phosphoglycerol (n-C16:0) + Water → Glycerophosphoglycerol + proton + Hexadecanoate (n-C16:0)  (cytosol)
   Genes: UG3_RS10270 or UG3_RS12505
   MetaNetX MNXR94200

137. Lysophospholipase L1 (2-acylglycerophosphoglycerol, n-C16:1) (LPLIPAL1G161), EC 3.1.1.5
   1-Acyl-sn-glycero-3-phosphoglycerol (n-C16:1) + Water → Glycerophosphoglycerol + proton + Hexadecenoate (n-C16:1)  (cytosol)
   Genes: UG3_RS10270 or UG3_RS12505
   MetaNetX MNXR94201

138. Lysophospholipase L1 (2-acylglycerophosphoglycerol, n-C18:0) (LPLIPAL1G180), EC 3.1.1.5
   1-Acyl-sn-glycero-3-phosphoglycerol (n-C18:0) + Water → Glycerophosphoglycerol + proton + octadecanoate (n-C18:0)  (cytosol)
   Genes: UG3_RS10270 or UG3_RS12505
   MetaNetX MNXR94202

139. Lysophospholipase L1 (2-acylglycerophosphoglycerol, n-C18:1) (LPLIPAL1G181), EC 3.1.1.5
   1-Acyl-sn-glycero-3-phosphoglycerol (n-C18:1) + Water → Glycerophosphoglycerol + proton + octadecenoate (n-C18:1)  (cytosol)
   Genes: UG3_RS10270 or UG3_RS12505
   MetaNetX MNXR69346

140. Lysophospholipase L2 (2-acylglycerophosphotidate, n-C12:0) (LPLIPAL2A120), EC 3.1.1.5
   2-dodecanoyl-sn-glycerol 3-phosphate + Water → laurate + Glycerol 3-phosphate + 2 proton  (cytosol)
   Genes: UG3_RS10270 or UG3_RS12505
   MetaNetX MNXR69347

141. Lysophospholipase L2 (2-acylglycerophosphotidate, n-C14:0) (LPLIPAL2A140), EC 3.1.1.5
   2-tetradecanoyl-sn-glycerol 3-phosphate + Water → Glycerol 3-phosphate + 2 proton + tetradecanoate (n-C14:0)  (cytosol)
   Genes: UG3_RS10270 or UG3_RS12505
   MetaNetX MNXR69348

142. Lysophospholipase L2 (2-acylglycerophosphotidate, n-C14:1) (LPLIPAL2A141), EC 3.1.1.5
   2-tetradec-7-enoyl-sn-glycerol 3-phosphate + Water → Glycerol 3-phosphate + 2 proton + tetradecenoate (n-C14:1)  (cytosol)
   Genes: UG3_RS12505 or UG3_RS10270
   MetaNetX MNXR69349

143. Lysophospholipase L2 (2-acylglycerophosphotidate, n-C16:0) (LPLIPAL2A160), EC 3.1.1.5
   2-hexadecanoyl-sn-glycerol 3-phosphate + Water → Glycerol 3-phosphate + 2 proton + Hexadecanoate (n-C16:0)  (cytosol)
   Genes: UG3_RS10270 or UG3_RS12505
   MetaNetX MNXR83224

144. Lysophospholipase L2 (2-acylglycerophosphotidate, n-C16:1) (LPLIPAL2A161), EC 3.1.1.5
   2-hexadec-9-enoyl-sn-glycerol 3-phosphate + Water → Glycerol 3-phosphate + 2 proton + Hexadecenoate (n-C16:1)  (cytosol)
   Genes: UG3_RS10270 or UG3_RS12505
   MetaNetX MNXR80385

145. Lysophospholipase L2 (2-acylglycerophosphotidate, n-C18:0) (LPLIPAL2A180), EC 3.1.1.5
   2-octadecanoyl-sn-glycerol 3-phosphate + Water → Glycerol 3-phosphate + 2 proton + octadecanoate (n-C18:0)  (cytosol)
   Genes: UG3_RS10270 or UG3_RS12505
   MetaNetX MNXR83225

146. Lysophospholipase L2 (2-acylglycerophosphotidate, n-C18:1) (LPLIPAL2A181), EC 3.1.1.5
   2-octadec-11-enoyl-sn-glycerol 3-phosphate + Water → Glycerol 3-phosphate + 2 proton + octadecenoate (n-C18:1)  (cytosol)
   Genes: UG3_RS10270 or UG3_RS12505
   MetaNetX MNXR69352

147. Lysophospholipase L2 (2-acylglycerophosphoethanolamine, n-C12:0) (LPLIPAL2E120), EC 3.1.1.5
   2-Acyl-sn-glycero-3-phosphoethanolamine (n-C12:0) + Water → laurate + sn-Glycero-3-phosphoethanolamine + proton  (cytosol)
   Genes: UG3_RS12505 or UG3_RS10270
   MetaNetX MNXR94217

148. Lysophospholipase L2 (2-acylglycerophosphoethanolamine, n-C14:0) (LPLIPAL2E140), EC 3.1.1.5
   2-Acyl-sn-glycero-3-phosphoethanolamine (n-C14:0) + Water → sn-Glycero-3-phosphoethanolamine + proton + tetradecanoate (n-C14:0)  (cytosol)
   Genes: UG3_RS12505 or UG3_RS10270
   MetaNetX MNXR3312

149. Lysophospholipase L2 (2-acylglycerophosphoethanolamine, n-C14:1) (LPLIPAL2E141), EC 3.1.1.5
   2-Acyl-sn-glycero-3-phosphoethanolamine (n-C14:1) + Water → sn-Glycero-3-phosphoethanolamine + proton + tetradecenoate (n-C14:1)  (cytosol)
   Genes: UG3_RS12505 or UG3_RS10270
   MetaNetX MNXR94218

150. Lysophospholipase L2 (2-acylglycerophosphoethanolamine, n-C16:0) (LPLIPAL2E160), EC 3.1.1.5
   2-Acyl-sn-glycero-3-phosphoethanolamine (n-C16:0) + Water → sn-Glycero-3-phosphoethanolamine + proton + Hexadecanoate (n-C16:0)  (cytosol)
   Genes: UG3_RS10270 or UG3_RS12505
   MetaNetX MNXR69370

151. Lysophospholipase L2 (2-acylglycerophosphoethanolamine, n-C16:1) (LPLIPAL2E161), EC 3.1.1.5
   2-Acyl-sn-glycero-3-phosphoethanolamine (n-C16:1) + Water → sn-Glycero-3-phosphoethanolamine + proton + Hexadecenoate (n-C16:1)  (cytosol)
   Genes: UG3_RS10270 or UG3_RS12505
   MetaNetX MNXR94219

152. Lysophospholipase L2 (2-acylglycerophosphoethanolamine, n-C18:0) (LPLIPAL2E180), EC 3.1.1.5
   2-Acyl-sn-glycero-3-phosphoethanolamine (n-C18:0) + Water → sn-Glycero-3-phosphoethanolamine + proton + octadecanoate (n-C18:0)  (cytosol)
   Genes: UG3_RS10270 or UG3_RS12505
   MetaNetX MNXR69371

153. Lysophospholipase L2 (2-acylglycerophosphoethanolamine, n-C18:1) (LPLIPAL2E181), EC 3.1.1.5
   2-Acyl-sn-glycero-3-phosphoethanolamine (n-C18:1) + Water → sn-Glycero-3-phosphoethanolamine + proton + octadecenoate (n-C18:1)  (cytosol)
   Genes: UG3_RS10270 or UG3_RS12505
   MetaNetX MNXR94220

154. Lysophospholipase L2 (2-acylglycerophosphoglycerol, n-C12:0) (LPLIPAL2G120), EC 3.1.1.5
   2-Acyl-sn-glycero-3-phosphoglycerol (n-C12:0) + Water → laurate + Glycerophosphoglycerol + proton  (cytosol)
   Genes: UG3_RS10270 or UG3_RS12505
   MetaNetX MNXR94221

155. Lysophospholipase L2 (2-acylglycerophosphoglycerol, n-C14:0) (LPLIPAL2G140), EC 3.1.1.5
   2-Acyl-sn-glycero-3-phosphoglycerol (n-C14:0) + Water → Glycerophosphoglycerol + proton + tetradecanoate (n-C14:0)  (cytosol)
   Genes: UG3_RS10270 or UG3_RS12505
   MetaNetX MNXR94222

156. Lysophospholipase L2 (2-acylglycerophosphoglycerol, n-C14:1) (LPLIPAL2G141), EC 3.1.1.5
   2-Acyl-sn-glycero-3-phosphoglycerol (n-C14:1) + Water → Glycerophosphoglycerol + proton + tetradecenoate (n-C14:1)  (cytosol)
   Genes: UG3_RS12505 or UG3_RS10270
   MetaNetX MNXR94223

157. Lysophospholipase L2 (2-acylglycerophosphoglycerol, n-C16:0) (LPLIPAL2G160), EC 3.1.1.5
   2-Acyl-sn-glycero-3-phosphoglycerol (n-C16:0) + Water → Glycerophosphoglycerol + proton + Hexadecanoate (n-C16:0)  (cytosol)
   Genes: UG3_RS12505 or UG3_RS10270
   MetaNetX MNXR94224

158. Lysophospholipase L2 (2-acylglycerophosphoglycerol, n-C16:1) (LPLIPAL2G161), EC 3.1.1.5
   2-Acyl-sn-glycero-3-phosphoglycerol (n-C16:1) + Water → Glycerophosphoglycerol + proton + Hexadecenoate (n-C16:1)  (cytosol)
   Genes: UG3_RS10270 or UG3_RS12505
   MetaNetX MNXR94225

159. Lysophospholipase L2 (2-acylglycerophosphoglycerol, n-C18:0) (LPLIPAL2G180), EC 3.1.1.5
   2-Acyl-sn-glycero-3-phosphoglycerol (n-C18:0) + Water → Glycerophosphoglycerol + proton + octadecanoate (n-C18:0)  (cytosol)
   Genes: UG3_RS10270 or UG3_RS12505
   MetaNetX MNXR94226

160. Lysophospholipase L2 (2-acylglycerophosphoglycerol, n-C18:1) (LPLIPAL2G181), EC 3.1.1.5
   2-Acyl-sn-glycero-3-phosphoglycerol (n-C18:1) + Water → Glycerophosphoglycerol + proton + octadecenoate (n-C18:1)  (cytosol)
   Genes: UG3_RS12505 or UG3_RS10270
   MetaNetX MNXR94227